One subsystem of blankName (saracardoso/Metabolic_Models), a genome-scale metabolic model of Homo sapiens: 21 reactions and 39 genes.

1. MAR00001, EC 3.1.1.34, 3.1.1.23
   chylomicron → chylomicron remnant + 77243 TAG-chylomicron pool  (extracellular)
   Genes: MGLL or ABHD12 or SDC1 or HSPG2 or ABHD6 or LPL or GPIHBP1
   Evidence: PMID 3942763, 1279089, 5057882, 8728311, 16200213 Closed in the default model.

2. MAR00002, EC 3.1.1.34
   H2O + TAG-chylomicron pool → 1,2-diacylglycerol-chylomicron pool + fatty acid-chylomicron pool  (extracellular)
   Genes: LPL Closed in the default model.

3. MAR00003, EC 3.1.1.3
   1,2-diacylglycerol-chylomicron pool + H2O → 1-acylglycerol-chylomicron pool + fatty acid-chylomicron pool  (extracellular)
   Genes: PNPLA4 or LIPE or PNPLA3 or LIPG or AADAC or DAGLA or DAGLB or LIPC or CEL or PNLIP or PNPLA2 or LIPF or PNLIPRP1 or PNLIPRP3 or PNLIPRP2
   Evidence: PMID 11040182, 1379598, 11812220, 15224187 Closed in the default model.

4. MAR00005, EC 3.1.1.23
   1-acylglycerol-chylomicron pool + H2O → glycerol + fatty acid-chylomicron pool  (cytosol)
   Genes: MGLL or ABHD12 or ABHD6
   Evidence: PMID 2318975, 15272052, 8526865, 889853, 9341166 Closed in the default model.

5. MAR00449, EC 1.1.5.3
   FAD + sn-glycerol-3-phosphate → DHAP + FADH2  (mitochondria)
   Genes: GPD2
   Evidence: PMID 7821823, 8687421, 8163052

6. MAR00668, EC 3.1.1.3
   1,2-diacylglycerol-LD-PI pool + H2O → 1-acylglycerol-LD-PI pool + H+ + fatty acid pool  (cytosol)
   Genes: PNPLA4 or LIPE or PNPLA3 or LIPG or AADAC or DAGLA or DAGLB or LIPC or CEL or PNLIP or PNPLA2 or LIPF or PNLIPRP1 or PNLIPRP3 or PNLIPRP2
   Evidence: PMID 11812220, 15224187

7. MAR00683, EC 3.1.1.23
   1-acylglycerol-LD-PI pool + H2O → glycerol + H+ + fatty acid pool  (cytosol)
   Genes: MGLL or ABHD12 or ABHD6
   Evidence: PMID 15272052, 8526865, 889853, 9341166

8. MAR00669, EC 3.1.1.3
   1,2-diacylglycerol-LD-PC pool + H2O → 1-acylglycerol-LD-PC pool + H+ + fatty acid pool  (cytosol)
   Genes: PNPLA4 or LIPE or PNPLA3 or LIPG or AADAC or DAGLA or DAGLB or LIPC or CEL or PNLIP or PNPLA2 or LIPF or PNLIPRP1 or PNLIPRP3 or PNLIPRP2
   Evidence: PMID 11812220, 15224187

9. MAR00680, EC 3.1.1.23
   1-acylglycerol-LD-PC pool + H2O → glycerol + H+ + fatty acid pool  (cytosol)
   Genes: MGLL or ABHD12 or ABHD6
   Evidence: PMID 15272052, 8526865, 889853, 9341166 Closed in the default model.

10. MAR00670, EC 3.1.1.3
   1,2-diacylglycerol-LD-PE pool + H2O → 1-acylglycerol-LD-PE pool + H+ + fatty acid pool  (cytosol)
   Genes: PNPLA4 or LIPE or PNPLA3 or LIPG or AADAC or DAGLA or DAGLB or LIPC or CEL or PNLIP or PNPLA2 or LIPF or PNLIPRP1 or PNLIPRP3 or PNLIPRP2
   Evidence: PMID 11812220, 15224187

11. MAR00681, EC 3.1.1.23
   1-acylglycerol-LD-PE pool + H2O → glycerol + H+ + fatty acid pool  (cytosol)
   Genes: MGLL or ABHD12 or ABHD6
   Evidence: PMID 15272052, 8526865, 889853, 9341166 Closed in the default model.

12. MAR00671, EC 3.1.1.3
   1,2-diacylglycerol-LD-PS pool + H2O → 1-acylglycerol-LD-PS pool + H+ + fatty acid pool  (cytosol)
   Genes: PNPLA4 or LIPE or PNPLA3 or LIPG or AADAC or DAGLA or DAGLB or LIPC or CEL or PNLIP or PNPLA2 or LIPF or PNLIPRP1 or PNLIPRP3 or PNLIPRP2
   Evidence: PMID 11812220, 15224187

13. MAR00682, EC 3.1.1.23
   1-acylglycerol-LD-PS pool + H2O → glycerol + H+ + fatty acid pool  (cytosol)
   Genes: MGLL or ABHD12 or ABHD6
   Evidence: PMID 15272052, 8526865, 889853, 9341166 Closed in the default model.

14. MAR00672, EC 3.1.1.3
   1,2-diacylglycerol-LD-SM pool + H2O → 1-acylglycerol-LD-SM pool + H+ + fatty acid pool  (cytosol)
   Genes: PNPLA4 or LIPE or PNPLA3 or LIPG or AADAC or DAGLA or DAGLB or LIPC or CEL or PNLIP or PNPLA2 or LIPF or PNLIPRP1 or PNLIPRP3 or PNLIPRP2
   Evidence: PMID 11812220, 15224187

15. MAR00684, EC 3.1.1.23
   1-acylglycerol-LD-SM pool + H2O → glycerol + H+ + fatty acid pool  (cytosol)
   Genes: MGLL or ABHD12 or ABHD6
   Evidence: PMID 15272052, 8526865, 889853, 9341166 Closed in the default model.

16. MAR07588, EC 2.3.1.42
   DHAP + acyl-CoA pool → acylglycerone-phosphate + CoA  (cytosol)
   Genes: GNPAT

17. MAR00604, EC 2.7.1.107
   1,2-diacylglycerol-LD-TAG pool + ATP → ADP + H+ + phosphatidate-LD-TAG pool  (cytosol)
   Genes: DGKG or DGKA or DGKD or DGKH or DGKB or DGKQ or DGKZ or DGKE or DGKI or DGKK Closed in the default model.

18. MAR00605, EC 2.3.1.20, 2.3.1.22
   1,2-diacylglycerol-LD-TAG pool + acyl-CoA pool → CoA + TAG-LD pool  (cytosol)
   Genes: DGAT2 or MOGAT3 or MOGAT1 or MOGAT2 or DGAT1
   Evidence: PMID 9789033 Closed in the default model.

19. MAR00665, EC 3.1.1.3
   H2O + TAG-LD pool → 1,2-diacylglycerol-LD-TAG pool + H+ + fatty acid pool  (cytosol)
   Genes: PNPLA4 or LIPE or PNPLA3 or LIPG or AADAC or DAGLA or DAGLB or LIPC or CEL or PNLIP or PNPLA2 or LIPF or PNLIPRP1 or PNLIPRP3 or PNLIPRP2
   Evidence: PMID 11812220, 15224187 Closed in the default model.

20. MAR00667, EC 3.1.1.3
   1,2-diacylglycerol-LD-TAG pool + H2O → 1-acylglycerol-LD-TG1 pool + H+ + fatty acid pool  (cytosol)
   Genes: PNPLA4 or LIPE or PNPLA3 or LIPG or AADAC or DAGLA or DAGLB or LIPC or CEL or PNLIP or PNPLA2 or LIPF or PNLIPRP1 or PNLIPRP3 or PNLIPRP2
   Evidence: PMID 11812220, 15224187

21. MAR00679, EC 3.1.1.23
   1-acylglycerol-LD-TG1 pool + H2O → glycerol + H+ + fatty acid pool  (cytosol)
   Genes: MGLL or ABHD12 or ABHD6
   Evidence: PMID 15272052, 8526865, 889853, 9341166 Closed in the default model.

Subsystem: Acylglycerides metabolism